Butanoate metabolism in an organism or community that the file does not name
Subsystem of S17_minglc_871_04-11-2021 (andreas-wagner-uzh/community-assembly-2022), a genome-scale metabolic model of an organism or community that the file does not name. It holds 4 reactions.
The model file names no subsystems; reactions are grouped by the subsystem or pathway that their identifiers have in BiGG, VMH, KEGG or MetaCyc, so a group may be only a fragment of its pathway.

reaction | equation | compartment | EC | gene rule | PMID
acetyl-CoA: 4-hydroxybutanoate CoA transferase | Acetyl-CoA + ghb <-> Acetate + 4-Hydroxybutyryl-CoA | cytosol | - | - | -
(E)-Glutaconate CoA-transferase | Acetyl-CoA + 2-Hydroxyglutarate <-> Acetate + 2-Hydroxyglutaryl-CoA | cytosol | - | - | -
Vinylacetyl-CoA delta3-delta2-isomerase | 3-Butenoyl-CoA -> b2coa | cytosol | - | - | -
butyraldehyde:NAD+ oxidoreductase (CoA-acetylating) | NAD + CoA + btal -> NADH + H+ + btcoa | cytosol | - | - | -